Path2Models BMID000000140780: Propanoate metabolism
Organism: Corynebacterium pseudotuberculosis (strain FRC41)
10 reactions and 12 genes.
The model assigns no subsystems; reactions are grouped by the KEGG pathway of their KEGG reaction, so a group may be only a fragment of its pathway. Arrows are two-way because the pipeline did not curate directions.

1. (R)-Methylmalonyl-CoA CoA-carbonylmutase, EC 5.4.99.2
   succinyl-CoA(5-) ⇌ (R)-methylmalonyl-CoA(5-)  (intracellular)
   Genes: cpfrc_01070 or cpfrc_01071

2. Methylmalonyl-CoA epimerase, EC 5.1.99.1
   (R)-methylmalonyl-CoA(5-) ⇌ (S)-methylmalonyl-CoA(5-)  (intracellular)
   Genes: cpfrc_00854

3. Propanoyl-CoA:carbon-dioxide ligase (ADP-forming), EC 6.4.1.3
   H(+) + (S)-methylmalonyl-CoA(5-) + ADP + phosphate ⇌ ATP + bicarbonate + propionyl-CoA(4-)  (intracellular)
   Genes: cpfrc_00491

4. Acetyl-CoA:carbon-dioxide ligase (ADP-forming), EC 6.4.1.2
   H(+) + malonyl-CoA(5-) + ADP + phosphate ⇌ acetyl-CoA(4-) + ATP + bicarbonate  (intracellular)
   Genes: cpfrc_00609 or cpfrc_00481

5. propanoyl-CoA:phosphate propanoyltransferase, EC 2.3.1.8, 2.3.1.n10
   CoA + propanoyl phosphate ⇌ propionyl-CoA(4-) + phosphate  (intracellular)
   Genes: cpfrc_01831

6. propanoyl-CoA:formate C-propanoyltransferase, EC 2.3.1.54
   formate + propionyl-CoA(4-) ⇌ CoA + 2-oxobutanoate  (intracellular)
   Genes: cpfrc_00251

7. 2-Hydroxybutyrate:NAD+ oxidoreductase, EC 1.1.1.27
   H(+) + NADH(2-) + 2-oxobutanoate ⇌ 2-hydroxybutyrate + NAD(+)  (intracellular)
   Genes: cpfrc_00300 or cpfrc_01996

8. Propane-1,3-diol:NAD+ 1-oxidoreductase, EC 1.1.1.1, 1.1.1.202
   H(+) + NADH(2-) + propanal ⇌ propan-1-ol + NAD(+)  (intracellular)

9. 3-Hydroxypropionyl-CoA hydro-lyase, EC 4.2.1.116, 4.2.1.17
   H2O + acryloyl-CoA(4-) ⇌ 3-hydroxypropanoyl-CoA(4-)  (intracellular)
   Genes: cpfrc_00612

10. ATP:propanoate phosphotransferase, EC 2.7.2.1, 2.7.2.15
   ATP + propionate ⇌ propanoyl phosphate + ADP  (intracellular)
   Genes: cpfrc_01830

Genes: cpfrc_01070, cpfrc_01071, cpfrc_00854, cpfrc_00491, cpfrc_00612, cpfrc_00609, cpfrc_00481, cpfrc_01831, cpfrc_00251, cpfrc_01830, cpfrc_00300, cpfrc_01996